Nitrogen cycle - Permianibacter aggregans
KEGG pathway pagr01310
Organism: Permianibacter aggregans (Prokaryotes > Bacteria > other Gammaproteobacteria > Permianibacter)
Derived from the reference map by orthology, which does not show that the pathway is active here.
Class: Pathway map

This map is essentially the same as map00910 Nitrogen metabolism, but an emphasis here is how chemical compounds are transformed as a biogeochemical cycle and how different microorganisms are involved in specific transformation processes represented by KEGG module M numbers. They include: nitrogen fixation of converting atmospheric nitrogen to ammonia by diazotrophs, such as Rhizobium and Klebsiella, nitrification or oxidation of ammonia to nitrite and nitrate by denitrifying bacteria, such as Nitrosospira, denitrification or reduction of nitrate ultimately to molecular nitrogen by denitrifying bacteria, such as Pseudomonas, dissimilatory nitrate reduction from nitrate to ammonia by many bacteria including Enterobacteria, and annamox or anaerobic ammonium oxidation for conversion of nitrite and ammonium ion directly to molecular nitrogen by certain Planctomycetota. In the nitrogen cycle, eukaryotes are involved only in the energy-consuming assimilatory nitrate reduction. More details of organism groups responsible for each transformation step can be viewed from Taxonomy mapping.

## Assimilatory nitrate reduction, nitrate => ammonia (module M00531, complete in this genome)
Step 1: Nitrate => Nitrite. Nitrite + Acceptor + H2O <=> Nitrate + Reduced acceptor (R00798, EC 1.7.99.-). Catalysed by nitrate reductase / nitrite oxidoreductase, alpha subunit: E2H98_15095; nitrate reductase / nitrite oxidoreductase, beta subunit: narH (E2H98_15100); assimilatory nitrate reductase catalytic subunit: E2H98_05580; nitrate reductase gamma subunit: narI (E2H98_15110); nitrate reductase (cytochrome): napA (E2H98_15225); nitrate reductase (cytochrome), electron transfer subunit: E2H98_15220.
Step 2: Nitrite => Ammonia. Ammonia + 3 NAD+ + 2 H2O <=> Nitrite + 3 NADH + 3 H+ (R00787, EC 1.7.1.4). Catalysed by nitrite reductase [NAD(P)H] small subunit: nirD (E2H98_05585); nitrite reductase [NAD(P)H] large subunit: E2H98_05590. Alternatively: Ammonia + 3 NADP+ + 2 H2O <=> Nitrite + 3 NADPH + 3 H+ (R00789, EC 1.7.1.4). Catalysed by nitrite reductase [NAD(P)H] small subunit: nirD; nitrite reductase [NAD(P)H] large subunit: E2H98_05590.

## Denitrification, nitrate => nitrogen (module M00529, partly present)
Step 1: Nitrate => Nitrite. Reaction R00798 (E2H98_15095, narH, E2H98_05580, narI, napA, E2H98_15220), as in step 1 of module M00531.
  Alternative to step 1: Nitrate => Nitrite. 2 Ferrocytochrome + Nitrate <=> 2 Ferricytochrome + Nitrite + H2O (R03071, EC 1.9.6.1). Catalysed by nitrate reductase (cytochrome): napA.
Step 2: Nitrite => Nitric oxide. Nitric oxide + H2O + Ferricytochrome c <=> Nitrite + Ferrocytochrome c + H+ (R00783, EC 1.7.2.1). Catalysed by nitrite reductase (NO-forming) / hydroxylamine reductase: E2H98_08950. Alternatively: Nitric oxide + H2O + Oxidized azurin <=> Nitrite + Reduced azurin + H+ (R00785, EC 1.7.2.1). Catalysed by nitrite reductase (NO-forming) / hydroxylamine reductase: E2H98_08950.
Step 3: Nitric oxide => Nitrous oxide. 2 Nitric oxide + 2 Ferrocytochrome c + 2 H+ <=> Nitrous oxide + 2 Ferricytochrome c + H2O (R00294, EC 1.7.2.5). Catalysed by nitric oxide reductase subunit B: E2H98_13945.
Step 4: Nitrous oxide => Nitrogen. Reaction R02804. No gene is listed for this step.

## Further reactions
  Nitrate => Nitrite. Nitrate + Hydroquinone <=> Nitrite + Quinone + H2O (R09497, EC 1.7.5.1). Catalysed by nitrate reductase / nitrite oxidoreductase, alpha subunit: E2H98_15095; nitrate reductase / nitrite oxidoreductase, beta subunit: narH; nitrate reductase gamma subunit: narI.

## Modules complete in this genome
  Assimilatory nitrate reduction, nitrate => ammonia (M00531)
